# Starch and sucrose metabolism - Synechocystis sp. PCC 6803 GT-I
KEGG pathway syt00500
Organism: Synechocystis sp. PCC 6803 GT-I (Prokaryotes > Bacteria > Cyanobacteriota > Synechocystis)
Genes are placed on KEGG's reference pathway by orthology. The organism may not use every step.
Class: Metabolism > Carbohydrate metabolism

Glycogen biosynthesis, glucose-1P => glycogen/starch (module M00854, complete in this genome):
1. D-Glucose 1-phosphate => UDP-glucose. Reaction R00289. No gene is listed for this step.
2. UDP-glucose => Amylose. Reaction R00292. No gene is listed for this step.
3. From the substrate of step 1: D-Glucose 1-phosphate => ADP-glucose. ATP + D-Glucose 1-phosphate <=> Diphosphate + ADP-glucose (R00948, EC 2.7.7.27). Catalysed by glucose-1-phosphate adenylyltransferase: agp (SYNGTI_3115).
4. ADP-glucose => Amylose. ADP-glucose + Amylose <=> ADP + Amylose (R02421, EC 2.4.1.21). Catalysed by starch synthase: glgA (SYNGTI_2053), glgA (SYNGTI_0047).
5. Amylose <=> Starch (R02110, EC 2.4.1.18). Catalysed by 1,4-alpha-glucan branching enzyme: glgB (SYNGTI_2109); 1,4-alpha-glucan branching enzyme: sll0735 (SYNGTI_3036).

Glycogen degradation, glycogen => glucose-6P (module M00855, partly present):
1. Starch => D-Glucose 1-phosphate. Starch + Orthophosphate <=> Amylose + D-Glucose 1-phosphate (R02111, EC 2.4.1.1). Catalysed by glycogen phosphorylase: glgP (SYNGTI_1012), glgP (SYNGTI_0977); 4-alpha-glucanotransferase: malQ (SYNGTI_0224).
2. D-Glucose 1-phosphate <=> D-Glucose 6-phosphate (R08639, EC 5.4.2.2). Catalysed by phosphoglucomutase: pgm (SYNGTI_3052).

Further reactions:
* Starch => Maltodextrin. Starch + n H2O <=> (n+1) Maltodextrin (R11261, EC 3.2.1.68). Catalysed by isoamylase: glgX (SYNGTI_0122), glgX (SYNGTI_1078).
* D-Glucose 1-phosphate => CDP-glucose. CTP + D-Glucose 1-phosphate <=> Diphosphate + CDP-glucose (R00956, EC 2.7.7.33). Catalysed by glucose-1-phosphate cytidylyltransferase: rfbF (SYNGTI_0325).
* D-Glucose => D-Glucose 6-phosphate. ATP + D-Glucose <=> ADP + D-Glucose 6-phosphate (R00299, EC 2.7.1.2). Catalysed by glucokinase: glk (SYNGTI_2648); glucokinase: xylR (SYNGTI_2067).
* D-Glucose 6-phosphate <=> D-Fructose 6-phosphate (R00771, EC 5.3.1.9). Catalysed by glucose-6-phosphate isomerase: pgi (SYNGTI_1593).
* Cellobiose => D-Glucose. Cellobiose + H2O <=> 2 D-Glucose (R00306, EC 3.2.1.21). Catalysed by beta-glucosidase: bgl (SYNGTI_1860).
* Cellulose => Cellodextrin. Cellulose + H2O <=> Cellulose + Cellodextrin (R11307, EC 3.2.1.4). Catalysed by endoglucanase: slr0897 (SYNGTI_2483).
* Cellodextrin => Cellobiose + D-Glucose. Cellodextrin + (n-2) H2O <=> (n-2) D-Glucose + Cellobiose (R02887, EC 3.2.1.21). Catalysed by beta-glucosidase: bgl.
* Cellodextrin <=> Cellobiose (R11308, EC 3.2.1.4). Catalysed by endoglucanase: slr0897.
* Starch <=> Dextrin + Maltose (R02112, EC 3.2.1.133). Catalysed by cyclomaltodextrinase / maltogenic alpha-amylase / neopullulanase: nplT (SYNGTI_1233).
* Maltose => D-Glucose + Amylose. Amylose + n D-Glucose <=> n Maltose (R05196, EC 2.4.1.25). Catalysed by 4-alpha-glucanotransferase: malQ.
* Cyclomaltodextrin => Maltodextrin. Cyclomaltodextrin + H2O <=> Maltodextrin (R03122, EC 3.2.1.54). Catalysed by cyclomaltodextrinase / maltogenic alpha-amylase / neopullulanase: nplT.
* Maltodextrin => Maltose. Maltodextrin + H2O <=> Maltose (R11262, EC 3.2.1.133). Catalysed by cyclomaltodextrinase / maltogenic alpha-amylase / neopullulanase: nplT.
* UDP-glucose => Sucrose 6'-phosphate. UDP-glucose + D-Fructose 6-phosphate <=> UDP + Sucrose 6'-phosphate (R00766, EC 2.4.1.14). Catalysed by sucrose-phosphate synthase: sps (SYNGTI_2818).
* Sucrose 6'-phosphate => Sucrose. Sucrose 6'-phosphate + H2O <=> Sucrose + Orthophosphate (R00805, EC 3.1.3.24). Catalysed by sucrose-6-phosphatase: slr0953 (SYNGTI_1845).
* D-Fructose => D-Fructose 6-phosphate. ATP + D-Fructose <=> ADP + D-Fructose 6-phosphate (R00760, EC 2.7.1.4). Catalysed by fructokinase: cscK (SYNGTI_0987).
* beta-D-Glucoside => D-Glucose. beta-D-Glucoside + H2O <=> D-Glucose + ROH (R03527, EC 3.2.1.21). Catalysed by beta-glucosidase: bgl.

Modules complete in this genome:
* Glycogen biosynthesis, glucose-1P => glycogen/starch (M00854)
